reduced_model_WT_P2_Bio143 (LewisLabUCSD/iCHO3K): CARNITINE SHUTTLE
Organism: an organism or community that the file does not name
3 reactions and 2 genes.

- octanoyl carnitine [cytosol] => octanoyl carnitine [mitochondrion]. C8:0 acylcarnitine transport to mitochondria, encoded by Slc25a20.
- acetyl-coa + l-carnitine <=> coenzyme a + o acetylcarnitine c9h17no4 in the cytosol. carnitine O-acetyltransferase (EC 2.3.1.7), encoded by Crat.
- Malonylcarnitine [cytosol] => Malonylcarnitine [mitochondrion]. Malonyl carnitine transport into mitochondria, encoded by Slc25a20.

Genes: Slc25a20, Crat